One subsystem of SRR9221928.asm1 (Gibbons-Lab/2021_microbiome_course_data), a genome-scale metabolic model of an organism or community that the file does not name: 3 reactions and 5 genes.
The model file names no subsystems; reactions are grouped by the subsystem or pathway that their identifiers have in BiGG, VMH, KEGG or MetaCyc, so a group may be only a fragment of its pathway.

reaction | equation | compartment | EC | gene rule | PMID
Menaquinol oxidase  71 protons | 2 H+ [cytosol] + Menaquinol 7 [cytosol] + 0.5 O2 [cytosol] => H2O [cytosol] + 2 H+ [extracellular space] + Menaquinone 7 [cytosol] | several | - | k141_276_68 or (k141_276_68 and k141_303_200 and k141_393_90) | -
FMN reductase  NADPH dependent | FMN C17H19N4O9P + H+ + NADPH => Flavin mononucleotide reduced C17H21N4O9P + NADP+ | cytosol | - | k141_118_14 | -
Nitrate reductase | 2 H+ [cytosol] + Menaquinol 7 [cytosol] + Nitrate [cytosol] => H2O [cytosol] + 2 H+ [extracellular space] + Menaquinone 7 [cytosol] + Nitrite [cytosol] | several | - | k141_122_7 | -

Genes: k141_276_68, k141_303_200, k141_393_90, k141_118_14, k141_122_7

Subsystem: Membrane bioenergetics